One subsystem of NT5009 (franciscozorrilla/melanie_screen_GEMs), a genome-scale metabolic model of an organism or community that the file does not name: 182 reactions and 16 genes (part 2 of 2).
The model file names no subsystems; reactions are grouped by the subsystem or pathway that their identifiers have in BiGG, VMH, KEGG or MetaCyc, so a group may be only a fragment of its pathway.

reaction | equation | compartment | EC | gene rule | PMID
Glycerophosphodiester phosphodiesterase (Glycerophosphoethanolamine) | Sn-Glycero-3-phosphoethanolamine + H2O => Ethanolamine + Glycerol 3-phosphate + H+ | cytosol | 3.1.4.46 | CP001107_1_350 | -
Lysophospholipase L2 (2-acylglycerophosphoethanolamine, n-C14:0) | 2-Acyl-sn-glycero-3-phosphoethanolamine (n-C14:0) + H2O => Sn-Glycero-3-phosphoethanolamine + H+ + Tetradecanoate (n-C14:0) | cytosol | - | CP001107_1_2477 | -
Lysophospholipase L2 (2-acylglycerophosphoethanolamine, n-C14:1) | 2-Acyl-sn-glycero-3-phosphoethanolamine (n-C14:1) + H2O => Sn-Glycero-3-phosphoethanolamine + H+ + Tetradecenoate (n-C14:1) | cytosol | - | CP001107_1_2477 | -
Lysophospholipase L2 (2-acylglycerophosphoethanolamine, n-C16:0) | 2-Acyl-sn-glycero-3-phosphoethanolamine (n-C16:0) + H2O => Sn-Glycero-3-phosphoethanolamine + H+ + Hexadecanoate (n-C16:0) | cytosol | 3.1.1.5 | CP001107_1_2477 | -
Lysophospholipase L2 (2-acylglycerophosphoethanolamine, n-C16:1) | 2-Acyl-sn-glycero-3-phosphoethanolamine (n-C16:1) + H2O => Sn-Glycero-3-phosphoethanolamine + H+ + Hexadecenoate (n-C16:1) | cytosol | - | CP001107_1_2477 | -
Lysophospholipase L2 (2-acylglycerophosphoethanolamine, n-C18:0) | 2-Acyl-sn-glycero-3-phosphoethanolamine (n-C18:0) + H2O => Sn-Glycero-3-phosphoethanolamine + H+ + Octadecanoate (n-C18:0) | cytosol | 3.1.1.5 | CP001107_1_2477 | -
Lysophospholipase L2 (2-acylglycerophosphoethanolamine, n-C18:1) | 2-Acyl-sn-glycero-3-phosphoethanolamine (n-C18:1) + H2O => Sn-Glycero-3-phosphoethanolamine + H+ + Octadecenoate (n-C18:1) | cytosol | - | CP001107_1_2477 | -
Lysophospholipase L2 (2-acylglycerophosphoglycerol, n-C12:0) | 2-Acyl-sn-glycero-3-phosphoglycerol (n-C12:0) + H2O => Dodecanoate (n-C12:0) + Glycerophosphoglycerol + H+ | cytosol | - | CP001107_1_2477 | -
Glycerophosphodiester phosphodiesterase (Glycerophosphoglycerol) | Glycerophosphoglycerol + H2O => Glycerol + Glycerol 3-phosphate + H+ | cytosol | 3.1.4.46 | CP001107_1_350 | -
Lysophospholipase L2 (2-acylglycerophosphoglycerol, n-C14:0) | 2-Acyl-sn-glycero-3-phosphoglycerol (n-C14:0) + H2O => Glycerophosphoglycerol + H+ + Tetradecanoate (n-C14:0) | cytosol | - | CP001107_1_2477 | -
Lysophospholipase L2 (2-acylglycerophosphoglycerol, n-C14:1) | 2-Acyl-sn-glycero-3-phosphoglycerol (n-C14:1) + H2O => Glycerophosphoglycerol + H+ + Tetradecenoate (n-C14:1) | cytosol | - | CP001107_1_2477 | -
Lysophospholipase L2 (2-acylglycerophosphoglycerol, n-C16:0) | 2-Acyl-sn-glycero-3-phosphoglycerol (n-C16:0) + H2O => Glycerophosphoglycerol + H+ + Hexadecanoate (n-C16:0) | cytosol | - | CP001107_1_2477 | -
Lysophospholipase L2 (2-acylglycerophosphoglycerol, n-C16:1) | 2-Acyl-sn-glycero-3-phosphoglycerol (n-C16:1) + H2O => Glycerophosphoglycerol + H+ + Hexadecenoate (n-C16:1) | cytosol | - | CP001107_1_2477 | -
Lysophospholipase L2 (2-acylglycerophosphoglycerol, n-C18:0) | 2-Acyl-sn-glycero-3-phosphoglycerol (n-C18:0) + H2O => Glycerophosphoglycerol + H+ + Octadecanoate (n-C18:0) | cytosol | - | CP001107_1_2477 | -
Lysophospholipase L2 (2-acylglycerophosphoglycerol, n-C18:1) | 2-Acyl-sn-glycero-3-phosphoglycerol (n-C18:1) + H2O => Glycerophosphoglycerol + H+ + Octadecenoate (n-C18:1) | cytosol | - | CP001107_1_2477 | -
Phosphatidylglycerol phosphate phosphatase (periplasm, n-C14:0) | H2O + Phosphatidylglycerophosphate (didodecanoyl, n-C12:0) => Phosphatidylglycerol (didodecanoyl, n-C12:0) + Phosphate | periplasm | 3.1.3.27 | - | -
Cardiolipin synthase (periplasmic, n-C12:0) | 2 Phosphatidylglycerol (didodecanoyl, n-C12:0) <=> Cardiolipin (tetradodecanoyl, n-C12:0) + Glycerol | periplasm | - | CP001107_1_2924 | -
Cardiolipin hydrolase (periplasm, n-C12:0) | Cardiolipin (tetradodecanoyl, n-C12:0) + H2O => H+ + 1,2-didodecanoyl-sn-glycerol 3-phosphate + Phosphatidylglycerol (didodecanoyl, n-C12:0) | periplasm | - | - | -
Phospholipase A1 (phosphatidate, n-C12:0) (periplasm) | H2O + 1,2-didodecanoyl-sn-glycerol 3-phosphate => 2-dodecanoyl-sn-glycerol 3-phosphate + Dodecanoate (n-C12:0) | periplasm | 3.1.1.32 | - | -
Phospholipase A1 (phosphatidylglycerol, n-C12:0) (periplasm) | H2O + Phosphatidylglycerol (didodecanoyl, n-C12:0) => 2-Acyl-sn-glycero-3-phosphoglycerol (n-C12:0) + Dodecanoate (n-C12:0) + H+ | periplasm | - | - | -
Phospholipase A2 (phosphatidylglycerol, n-C12:0) (periplasm) | H2O + Phosphatidylglycerol (didodecanoyl, n-C12:0) => 1-Acyl-sn-glycero-3-phosphoglycerol (n-C12:0) + Dodecanoate (n-C12:0) + H+ | periplasm | - | - | -
Lysophospholipase L1 (2-acylglycerophosphoglycerol, n-C12:0) (periplasm) | 1-Acyl-sn-glycero-3-phosphoglycerol (n-C12:0) + H2O => Dodecanoate (n-C12:0) + Glycerophosphoglycerol + H+ | periplasm | - | - | -
Cardiolipin synthase (periplasmic, n-C14:0) | 2 Phosphatidylglycerol (ditetradecanoyl, n-C14:0) <=> Cardiolipin (tetratetradecanoyl, n-C14:0) + Glycerol | periplasm | - | CP001107_1_2924 | -
Cardiolipin hydrolase (periplasm, n-C14:0) | Cardiolipin (tetratetradecanoyl, n-C14:0) + H2O => H+ + 1,2-ditetradecanoyl-sn-glycerol 3-phosphate + Phosphatidylglycerol (ditetradecanoyl, n-C14:0) | periplasm | - | - | -
Phosphatidate phosphatase (periplasmic, n-C14:0) | H2O + 1,2-ditetradecanoyl-sn-glycerol 3-phosphate => 1,2-Diacyl-sn-glycerol (ditetradecanoyl, n-C14:0) + Phosphate | periplasm | - | - | -
Phospholipase A1 (phosphatidate, n-C14:0) (periplasm) | H2O + 1,2-ditetradecanoyl-sn-glycerol 3-phosphate => 2-tetradecanoyl-sn-glycerol 3-phosphate + Tetradecanoate (n-C14:0) | periplasm | 3.1.1.32 | - | -
Phospholipase A2 (phosphatidate, n-C14:0) (periplasm) | H2O + 1,2-ditetradecanoyl-sn-glycerol 3-phosphate => 1-tetradecanoyl-sn-glycerol 3-phosphate + H+ + Tetradecanoate (n-C14:0) | periplasm | 3.1.1.4 | - | -
Lysophospholipase L1 (2-acylglycerophosphotidate, n-C14:0) (periplasm) | 1-tetradecanoyl-sn-glycerol 3-phosphate + H2O => Glycerol 3-phosphate + H+ + Tetradecanoate (n-C14:0) | periplasm | 3.1.1.5 | - | -
Phospholipase A1 (phosphatidylglycerol, n-C14:0) (periplasm) | H2O + Phosphatidylglycerol (ditetradecanoyl, n-C14:0) => 2-Acyl-sn-glycero-3-phosphoglycerol (n-C14:0) + H+ + Tetradecanoate (n-C14:0) | periplasm | - | - | -
Cardiolipin synthase (periplasmic, n-C14:1) | 2 Phosphatidylglycerol (ditetradec-7-enoyl, n-C14:1) <=> Cardiolipin (tetratetradec-7-enoyl, n-C14:1) + Glycerol | periplasm | - | CP001107_1_2924 | -
Cardiolipin hydrolase (periplasm, n-C14:1) | Cardiolipin (tetratetradec-7-enoyl, n-C14:1) + H2O => H+ + 1,2-ditetradec-7-enoyl-sn-glycerol 3-phosphate + Phosphatidylglycerol (ditetradec-7-enoyl, n-C14:1) | periplasm | - | - | -
Phosphatidate phosphatase (periplasmic, n-C14:1) | H2O + 1,2-ditetradec-7-enoyl-sn-glycerol 3-phosphate => 1,2-Diacyl-sn-glycerol (ditetradec-7-enoyl, n-C14:1) + Phosphate | periplasm | - | - | -
Phospholipase A1 (phosphatidate, n-C14:1) (periplasm) | H2O + 1,2-ditetradec-7-enoyl-sn-glycerol 3-phosphate => 2-tetradec-7-enoyl-sn-glycerol 3-phosphate + Tetradecenoate (n-C14:1) | periplasm | 3.1.1.32 | - | -
Phospholipase A2 (phosphatidate, n-C14:1) (periplasm) | H2O + 1,2-ditetradec-7-enoyl-sn-glycerol 3-phosphate => 1-tetradec-7-enoyl-sn-glycerol 3-phosphate + H+ + Tetradecenoate (n-C14:1) | periplasm | 3.1.1.4 | - | -
Lysophospholipase L1 (2-acylglycerophosphotidate, n-C14:1) (periplasm) | 1-tetradec-7-enoyl-sn-glycerol 3-phosphate + H2O => Glycerol 3-phosphate + H+ + Tetradecenoate (n-C14:1) | periplasm | 3.1.1.5 | - | -
Phospholipase A1 (phosphatidylglycerol, n-C14:1) (periplasm) | H2O + Phosphatidylglycerol (ditetradec-7-enoyl, n-C14:1) => 2-Acyl-sn-glycero-3-phosphoglycerol (n-C14:1) + H+ + Tetradecenoate (n-C14:1) | periplasm | - | - | -
Phospholipase A2 (phosphatidylglycerol, n-C14:1) (periplasm) | H2O + Phosphatidylglycerol (ditetradec-7-enoyl, n-C14:1) => 1-Acyl-sn-glycero-3-phosphoglycerol (n-C14:1) + H+ + Tetradecenoate (n-C14:1) | periplasm | - | - | -
Lysophospholipase L1 (2-acylglycerophosphoglycerol, n-C14:1) (periplasm) | 1-Acyl-sn-glycero-3-phosphoglycerol (n-C14:1) + H2O => Glycerophosphoglycerol + H+ + Tetradecenoate (n-C14:1) | periplasm | - | - | -
Cardiolipin synthase (periplasmic, n-C16:0) | 2 Phosphatidylglycerol (dihexadecanoyl, n-C16:0) <=> Cardiolipin (tetrahexadecanoyl, n-C16:0) + Glycerol | periplasm | - | CP001107_1_2924 | -
Cardiolipin hydrolase (periplasm, n-C16:0) | Cardiolipin (tetrahexadecanoyl, n-C16:0) + H2O => H+ + 1,2-dihexadecanoyl-sn-glycerol 3-phosphate + Phosphatidylglycerol (dihexadecanoyl, n-C16:0) | periplasm | - | - | -
Phosphatidate phosphatase (periplasmic, n-C16:0) | H2O + 1,2-dihexadecanoyl-sn-glycerol 3-phosphate => 1,2-Diacyl-sn-glycerol (dihexadecanoyl, n-C16:0) + Phosphate | periplasm | 3.1.3.4 | - | -
Phospholipase A1 (phosphatidate, n-C16:0) (periplasm) | H2O + 1,2-dihexadecanoyl-sn-glycerol 3-phosphate => 2-hexadecanoyl-sn-glycerol 3-phosphate + Hexadecanoate (n-C16:0) | periplasm | 3.1.1.32 | - | -
Phospholipase A2 (phosphatidate, n-C16:0) (periplasm) | H2O + 1,2-dihexadecanoyl-sn-glycerol 3-phosphate => 1-hexadecanoyl-sn-glycerol 3-phosphate + H+ + Hexadecanoate (n-C16:0) | periplasm | 3.1.1.4 | - | -
Lysophospholipase L1 (2-acylglycerophosphotidate, n-C16:0) (periplasm) | 1-hexadecanoyl-sn-glycerol 3-phosphate + H2O => Glycerol 3-phosphate + H+ + Hexadecanoate (n-C16:0) | periplasm | 3.1.1.5 | - | -
Phospholipase A1 (phosphatidylglycerol, n-C16:0) (periplasm) | H2O + Phosphatidylglycerol (dihexadecanoyl, n-C16:0) => 2-Acyl-sn-glycero-3-phosphoglycerol (n-C16:0) + H+ + Hexadecanoate (n-C16:0) | periplasm | - | - | -
Cardiolipin synthase (periplasmic, n-C16:1) | 2 Phosphatidylglycerol (dihexadec-9-enoyl, n-C16:1) <=> Cardiolipin (tetrahexadec-9-enoyl, n-C16:1) + Glycerol | periplasm | - | CP001107_1_2924 | -
Cardiolipin hydrolase (periplasm, n-C16:1) | Cardiolipin (tetrahexadec-9-enoyl, n-C16:1) + H2O => H+ + 1,2-dihexadec-9-enoyl-sn-glycerol 3-phosphate + Phosphatidylglycerol (dihexadec-9-enoyl, n-C16:1) | periplasm | - | - | -
Phosphatidate phosphatase (periplasmic, n-C16:1) | H2O + 1,2-dihexadec-9-enoyl-sn-glycerol 3-phosphate => 1,2-Diacyl-sn-glycerol (dihexadec-9-enoyl, n-C16:1) + Phosphate | periplasm | - | - | -
Phospholipase A1 (phosphatidate, n-C16:1) (periplasm) | H2O + 1,2-dihexadec-9-enoyl-sn-glycerol 3-phosphate => 2-hexadec-9-enoyl-sn-glycerol 3-phosphate + Hexadecenoate (n-C16:1) | periplasm | - | - | -
Phospholipase A1 (phosphatidylglycerol, n-C16:1) (periplasm) | H2O + Phosphatidylglycerol (dihexadec-9-enoyl, n-C16:1) => 2-Acyl-sn-glycero-3-phosphoglycerol (n-C16:1) + H+ + Hexadecenoate (n-C16:1) | periplasm | - | - | -
Phospholipase A2 (phosphatidylglycerol, n-C16:1) (periplasm) | H2O + Phosphatidylglycerol (dihexadec-9-enoyl, n-C16:1) => 1-Acyl-sn-glycero-3-phosphoglycerol (n-C16:1) + H+ + Hexadecenoate (n-C16:1) | periplasm | - | - | -
Lysophospholipase L1 (2-acylglycerophosphoglycerol, n-C16:1) (periplasm) | 1-Acyl-sn-glycero-3-phosphoglycerol (n-C16:1) + H2O => Glycerophosphoglycerol + H+ + Hexadecenoate (n-C16:1) | periplasm | - | - | -
Cardiolipin synthase (periplasmic, n-C18:0) | 2 Phosphatidylglycerol (dioctadecanoyl, n-C18:0) <=> Cardiolipin (tetraoctadecanoyl, n-C18:0) + Glycerol | periplasm | - | CP001107_1_2924 | -
Cardiolipin hydrolase (periplasm, n-C18:0) | Cardiolipin (tetraoctadecanoyl, n-C18:0) + H2O => H+ + 1,2-dioctadecanoyl-sn-glycerol 3-phosphate + Phosphatidylglycerol (dioctadecanoyl, n-C18:0) | periplasm | - | - | -
Phospholipase A1 (phosphatidate, n-C18:0) (periplasm) | H2O + 1,2-dioctadecanoyl-sn-glycerol 3-phosphate => 2-octadecanoyl-sn-glycerol 3-phosphate + Octadecanoate (n-C18:0) | periplasm | 3.1.1.32 | - | -
Phospholipase A1 (phosphatidylglycerol, n-C18:0) (periplasm) | H2O + Phosphatidylglycerol (dioctadecanoyl, n-C18:0) => 2-Acyl-sn-glycero-3-phosphoglycerol (n-C18:0) + H+ + Octadecanoate (n-C18:0) | periplasm | - | - | -
Cardiolipin synthase (periplasmic, n-C18:1) | 2 Phosphatidylglycerol (dioctadec-11-enoyl, n-C18:1) <=> Cardiolipin (tetraoctadec-11-enoyl, n-C18:1) + Glycerol | periplasm | - | CP001107_1_2924 | -
Cardiolipin hydrolase (periplasm, n-C18:1) | Cardiolipin (tetraoctadec-11-enoyl, n-C18:1) + H2O => H+ + 1,2-dioctadec-11-enoyl-sn-glycerol 3-phosphate + Phosphatidylglycerol (dioctadec-11-enoyl, n-C18:1) | periplasm | - | - | -
Phosphatidate phosphatase (periplasmic, n-C18:1) | H2O + 1,2-dioctadec-11-enoyl-sn-glycerol 3-phosphate => 1,2-Diacyl-sn-glycerol (dioctadec-11-enoyl, n-C18:1) + Phosphate | periplasm | - | - | -
Phospholipase A1 (phosphatidate, n-C18:1) (periplasm) | H2O + 1,2-dioctadec-11-enoyl-sn-glycerol 3-phosphate => 2-octadec-11-enoyl-sn-glycerol 3-phosphate + Octadecenoate (n-C18:1) | periplasm | - | - | -
Phospholipase A2 (phosphatidate, n-C18:1) (periplasm) | H2O + 1,2-dioctadec-11-enoyl-sn-glycerol 3-phosphate => 1-octadec-11-enoyl-sn-glycerol 3-phosphate + H+ + Octadecenoate (n-C18:1) | periplasm | - | - | -
Lysophospholipase L1 (2-acylglycerophosphotidate, n-C18:1) (periplasm) | 1-octadec-11-enoyl-sn-glycerol 3-phosphate + H2O => Glycerol 3-phosphate + H+ + Octadecenoate (n-C18:1) | periplasm | - | - | -
Phospholipase A1 (phosphatidylglycerol, n-C18:1) (periplasm) | H2O + Phosphatidylglycerol (dioctadec-11-enoyl, n-C18:1) => 2-Acyl-sn-glycero-3-phosphoglycerol (n-C18:1) + H+ + Octadecenoate (n-C18:1) | periplasm | - | - | -
Phosphatidylglycerol phosphate phosphatase (periplasm, n-C14:0) | H2O + Phosphatidylglycerophosphate (ditetradecanoyl, n-C14:0) => Phosphatidylglycerol (ditetradecanoyl, n-C14:0) + Phosphate | periplasm | - | - | -
Phosphatidylglycerol phosphate phosphatase (periplasm, n-C14:1) | H2O + Phosphatidylglycerophosphate (ditetradec-7-enoyl, n-C14:1) => Phosphatidylglycerol (ditetradec-7-enoyl, n-C14:1) + Phosphate | periplasm | - | - | -
Phosphatidylglycerol phosphate phosphatase (periplasm, n-C16:0) | H2O + Phosphatidylglycerophosphate (dihexadecanoyl, n-C16:0) => Phosphatidylglycerol (dihexadecanoyl, n-C16:0) + Phosphate | periplasm | 3.1.3.27 | - | -
Phosphatidylglycerol phosphate phosphatase (periplasm, n-C16:1) | H2O + Phosphatidylglycerophosphate (dihexadec-9-enoyl, n-C16:1) => Phosphatidylglycerol (dihexadec-9-enoyl, n-C16:1) + Phosphate | periplasm | 3.1.3.27 | - | -
Phosphatidylglycerol phosphate phosphatase (periplasm, n-C18:0) | H2O + Phosphatidylglycerophosphate (dioctadecanoyl, n-C18:0) => Phosphatidylglycerol (dioctadecanoyl, n-C18:0) + Phosphate | periplasm | 3.1.3.27 | - | -
Phosphatidylglycerol phosphate phosphatase (periplasm, n-C18:1) | H2O + Phosphatidylglycerophosphate (dioctadec-11-enoyl, n-C18:1) => Phosphatidylglycerol (dioctadec-11-enoyl, n-C18:1) + Phosphate | periplasm | 3.1.3.27 | - | -
Phospholipase A1 (phosphatidylethanolamine, n-C12:0) (periplasm) | H2O + Phosphatidylethanolamine (didodecanoyl, n-C12:0) => 2-Acyl-sn-glycero-3-phosphoethanolamine (n-C12:0) + Dodecanoate (n-C12:0) + H+ | periplasm | - | - | -
Phospholipase A1 (phosphatidylethanolamine, n-C14:0) (periplasm) | H2O + Phosphatidylethanolamine (ditetradecanoyl, n-C14:0) => 2-Acyl-sn-glycero-3-phosphoethanolamine (n-C14:0) + H+ + Tetradecanoate (n-C14:0) | periplasm | - | - | -
Phospholipase A1 (phosphatidylethanolamine, n-C14:1) (periplasm) | H2O + Phosphatidylethanolamine (ditetradec-7-enoyl, n-C14:1) => 2-Acyl-sn-glycero-3-phosphoethanolamine (n-C14:1) + H+ + Tetradecenoate (n-C14:1) | periplasm | - | - | -
Phospholipase A1 (phosphatidylethanolamine, n-C16:0) (periplasm) | H2O + Phosphatidylethanolamine (dihexadecanoyl, n-C16:0) => 2-Acyl-sn-glycero-3-phosphoethanolamine (n-C16:0) + H+ + Hexadecanoate (n-C16:0) | periplasm | 3.1.1.32 | - | -
Phospholipase A1 (phosphatidylethanolamine, n-C16:1) (periplasm) | H2O + Phosphatidylethanolamine (dihexadec-9enoyl, n-C16:1) => 2-Acyl-sn-glycero-3-phosphoethanolamine (n-C16:1) + H+ + Hexadecenoate (n-C16:1) | periplasm | - | - | -
Phospholipase A1 (phosphatidylethanolamine, n-C18:0) (periplasm) | H2O + Phosphatidylethanolamine (dioctadecanoyl, n-C18:0) => 2-Acyl-sn-glycero-3-phosphoethanolamine (n-C18:0) + H+ + Octadecanoate (n-C18:0) | periplasm | 3.1.1.32 | - | -
Phospholipase A1 (phosphatidylethanolamine, n-C18:1) (periplasm) | H2O + Phosphatidylethanolamine (dioctadec-11-enoyl, n-C18:1) => 2-Acyl-sn-glycero-3-phosphoethanolamine (n-C18:1) + H+ + Octadecenoate (n-C18:1) | periplasm | - | - | -
Phospholipase A2 (phosphatidylethanolamine, n-C12:0) (periplasm) | H2O + Phosphatidylethanolamine (didodecanoyl, n-C12:0) => 1-Acyl-sn-glycero-3-phosphoethanolamine (n-C12:0) + Dodecanoate (n-C12:0) + H+ | periplasm | - | - | -
Lysophospholipase L1 (2-acylglycerophosphoethanolamine, n-C12:0) (periplasm) | 1-Acyl-sn-glycero-3-phosphoethanolamine (n-C12:0) + H2O => Dodecanoate (n-C12:0) + Sn-Glycero-3-phosphoethanolamine + H+ | periplasm | - | - | -
Phospholipase A2 (phosphatidylethanolamine, n-C14:0) (periplasm) | H2O + Phosphatidylethanolamine (ditetradecanoyl, n-C14:0) => 1-Acyl-sn-glycero-3-phosphoethanolamine (n-C14:0) + H+ + Tetradecanoate (n-C14:0) | periplasm | - | - | -
Lysophospholipase L1 (2-acylglycerophosphoethanolamine, n-C14:0) (periplasm) | 1-Acyl-sn-glycero-3-phosphoethanolamine (n-C14:0) + H2O => Sn-Glycero-3-phosphoethanolamine + H+ + Tetradecanoate (n-C14:0) | periplasm | - | - | -
Phospholipase A2 (phosphatidylethanolamine, n-C16:0) (periplasm) | H2O + Phosphatidylethanolamine (dihexadecanoyl, n-C16:0) => 1-Acyl-sn-glycero-3-phosphoethanolamine (n-C16:0) + H+ + Hexadecanoate (n-C16:0) | periplasm | - | - | -
Lysophospholipase L1 (2-acylglycerophosphoethanolamine, n-C16:0) (periplasm) | 1-Acyl-sn-glycero-3-phosphoethanolamine (n-C16:0) + H2O => Sn-Glycero-3-phosphoethanolamine + H+ + Hexadecanoate (n-C16:0) | periplasm | - | - | -
Phospholipase A2 (phosphatidylethanolamine, n-C16:1) (periplasm) | H2O + Phosphatidylethanolamine (dihexadec-9enoyl, n-C16:1) => 1-Acyl-sn-glycero-3-phosphoethanolamine (n-C16:1) + H+ + Hexadecenoate (n-C16:1) | periplasm | - | - | -
Lysophospholipase L1 (2-acylglycerophosphoethanolamine, n-C16:1) (periplasm) | 1-Acyl-sn-glycero-3-phosphoethanolamine (n-C16:1) + H2O => Sn-Glycero-3-phosphoethanolamine + H+ + Hexadecenoate (n-C16:1) | periplasm | - | - | -
Phospholipase A2 (phosphatidylethanolamine, n-C18:0) (periplasm) | H2O + Phosphatidylethanolamine (dioctadecanoyl, n-C18:0) => 1-Acyl-sn-glycero-3-phosphoethanolamine (n-C18:0) + H+ + Octadecanoate (n-C18:0) | periplasm | - | - | -
Lysophospholipase L1 (2-acylglycerophosphoethanolamine, n-C18:0) (periplasm) | 1-Acyl-sn-glycero-3-phosphoethanolamine (n-C18:0) + H2O => Sn-Glycero-3-phosphoethanolamine + H+ + Octadecanoate (n-C18:0) | periplasm | - | - | -
Phospholipase A2 (phosphatidylethanolamine, n-C18:1) (periplasm) | H2O + Phosphatidylethanolamine (dioctadec-11-enoyl, n-C18:1) => 1-Acyl-sn-glycero-3-phosphoethanolamine (n-C18:1) + H+ + Octadecenoate (n-C18:1) | periplasm | - | - | -
Lysophospholipase L1 (2-acylglycerophosphoethanolamine, n-C18:1) (periplasm) | 1-Acyl-sn-glycero-3-phosphoethanolamine (n-C18:1) + H2O => Sn-Glycero-3-phosphoethanolamine + H+ + Octadecenoate (n-C18:1) | periplasm | - | - | -

Subsystem: Glycerophospholipid metabolism